Metabolic pathways - Staphylococcus aureus subsp. aureus ST398 (MRSA) (part 6 of 6)
KEGG pathway sug01100
Organism: Staphylococcus aureus subsp. aureus ST398 (MRSA) (Prokaryotes > Bacteria > Bacilli > Staphylococcus)
Derived from the reference map by orthology, which does not show that the pathway is active here.

[Further reactions]
* 3,4-Dihydroxymandelaldehyde <=> 3,4-Dihydroxyphenylethyleneglycol. 3,4-Dihydroxyphenylethyleneglycol + NAD+ <=> 3,4-Dihydroxymandelaldehyde + NADH + H+ (R04880, EC 1.1.1.1). Catalysed by acetaldehyde dehydrogenase / alcohol dehydrogenase: SAPIG0162; alcohol dehydrogenase, propanol-preferring: SAPIG0686.
* L-Glutamate 5-semialdehyde <=> L-Glutamate. L-Glutamate 5-semialdehyde + NAD+ + H2O <=> L-Glutamate + NADH + H+ (R00245, EC 1.2.1.88). Catalysed by 1-pyrroline-5-carboxylate dehydrogenase: SAPIG2605.
* 3'-Phosphoadenylyl sulfate <=> Adenylyl sulfate. 3'-Phosphoadenylyl sulfate + H2O <=> Adenylyl sulfate + Orthophosphate (R00508, EC 3.1.3.7). Catalysed by bifunctional oligoribonuclease and PAP phosphatase NrnA: SAPIG1757.
* Galactitol <=> Galactitol 1-phosphate. Galactitol + Protein N(pi)-phospho-L-histidine <=> Galactitol 1-phosphate + Protein histidine (R05570, EC 2.7.1.200). Catalysed by galactitol PTS system EIIA component: SAPIG0257; galactitol PTS system EIIB component: SAPIG0258; galactitol PTS system EIIC component: SAPIG0259.
* Lactose <=> Lactose 6'-phosphate. Protein N(pi)-phospho-L-histidine + Lactose <=> Protein histidine + Lactose 6'-phosphate (R04393, EC 2.7.1.207). Catalysed by lactose PTS system EIIA component: SAPIG2251; lactose PTS system EIICB component: SAPIG2250.
* Lactose 6'-phosphate <=> D-Galactose 6-phosphate. Lactose 6'-phosphate + H2O <=> beta-D-Glucose + D-Galactose 6-phosphate (R03256, EC 3.2.1.85). Catalysed by 6-phospho-beta-galactosidase: lacG (SAPIG2249).
* D-Galactose 6-phosphate <=> D-Tagatose 6-phosphate (R03240, EC 5.3.1.26). Catalysed by galactose-6-phosphate isomerase: lacB (SAPIG2254), lacA (SAPIG2255).
* Raffinose <=> Melibiose. Raffinose + H2O <=> Melibiose + D-Fructose (R02410, EC 3.2.1.26). Catalysed by beta-fructofuranosidase: SAPIG2078.
* Stachyose <=> D-Gal alpha 1->6D-Gal alpha 1->6D-Glucose. Stachyose + H2O <=> D-Gal alpha 1->6D-Gal alpha 1->6D-Glucose + D-Fructose (R03635, EC 3.2.1.26). Catalysed by beta-fructofuranosidase: SAPIG2078.
* sn-Glycerol 3-phosphate <=> Glycerone phosphate. sn-Glycerol 3-phosphate + NAD+ <=> Glycerone phosphate + NADH + H+ (R00842, EC 1.1.1.94). Catalysed by glycerol-3-phosphate dehydrogenase (NAD(P)+): SAPIG1472.
* sn-Glycerol 3-phosphate <=> Glycerone phosphate. sn-Glycerol 3-phosphate + NADP+ <=> Glycerone phosphate + NADPH + H+ (R00844, EC 1.1.1.94). Catalysed by glycerol-3-phosphate dehydrogenase (NAD(P)+): SAPIG1472.
* sn-Glycerol 3-phosphate <=> Glycerol. ATP + Glycerol <=> ADP + sn-Glycerol 3-phosphate (R00847, EC 2.7.1.30). Catalysed by glycerol kinase: glpK (SAPIG1302).
* sn-Glycerol 3-phosphate <=> Glycerone phosphate. sn-Glycerol 3-phosphate + FAD <=> Glycerone phosphate + FADH2 (R00848, EC 1.1.5.3). Catalysed by glycerol-3-phosphate dehydrogenase: SAPIG1303.
* sn-Glycerol 3-phosphate <=> 1-Acyl-sn-glycerol 3-phosphate. Acyl phosphate + sn-Glycerol 3-phosphate <=> 1-Acyl-sn-glycerol 3-phosphate + Orthophosphate (R12241, EC 2.3.1.275). Catalysed by acyl phosphate:glycerol-3-phosphate acyltransferase: SAPIG1355.
* 1,2-Diacyl-sn-glycerol <=> Phosphatidate. ATP + 1,2-Diacyl-sn-glycerol <=> ADP + Phosphatidate (R02240, EC 2.7.1.107). Catalysed by diacylglycerol kinase (ATP): SAPIG1991.
* 1,2-Diacyl-sn-glycerol <=> 3-D-Glucosyl-1,2-diacylglycerol. UDP-glucose + 1,2-Diacyl-sn-glycerol <=> UDP + 3-D-Glucosyl-1,2-diacylglycerol (R02689, EC 2.4.1.315). Catalysed by processive 1,2-diacylglycerol beta-glucosyltransferase: SAPIG1013.
* 3-D-Glucosyl-1,2-diacylglycerol <=> Diglucosyldiacylglycerol. 3-D-Glucosyl-1,2-diacylglycerol + UDP-glucose <=> Diglucosyldiacylglycerol + UDP (R04377, EC 2.4.1.315). Catalysed by processive 1,2-diacylglycerol beta-glucosyltransferase: SAPIG1013.
* Diglucosyldiacylglycerol <=> Glycerophosphoglycoglycerolipid. Phosphatidylglycerol + Diglucosyldiacylglycerol <=> 1,2-Diacyl-sn-glycerol + Glycerophosphoglycoglycerolipid (R05081, EC 2.7.8.20). Catalysed by lipoteichoic acid synthase: SAPIG0796.
* alpha-Kojibiosyldiacylglycerol <=> Glycerophosphoglycoglycerolipid. Phosphatidylglycerol + alpha-Kojibiosyldiacylglycerol <=> 1,2-Diacyl-sn-glycerol + Glycerophosphoglycoglycerolipid (R10849, EC 2.7.8.20). Catalysed by lipoteichoic acid synthase: SAPIG0796.
* N-Acetyl-D-glucosamine 6-phosphate <=> D-Glucosamine 6-phosphate. N-Acetyl-D-glucosamine 6-phosphate + H2O <=> D-Glucosamine 6-phosphate + Acetate (R02059, EC 3.5.1.25). Catalysed by N-acetylglucosamine-6-phosphate deacetylase: nagA (SAPIG0778).
* N-Acetyl-D-glucosamine 6-phosphate <=> N-Acetyl-D-mannosamine 6-phosphate (R02087, EC 5.1.3.9). Catalysed by N-acylglucosamine-6-phosphate 2-epimerase: SAPIG0331.
* N-Acetyl-D-glucosamine 6-phosphate <=> N-Acetylmuramic acid 6-phosphate. (R)-Lactate + N-Acetyl-D-glucosamine 6-phosphate <=> N-Acetylmuramic acid 6-phosphate + H2O (R08555, EC 4.2.1.126). Catalysed by N-acetylmuramic acid 6-phosphate etherase: murQ (SAPIG0209).
* CDP-diacylglycerol <=> Phosphatidylglycerophosphate. CDP-diacylglycerol + sn-Glycerol 3-phosphate <=> CMP + Phosphatidylglycerophosphate (R01801, EC 2.7.8.5). Catalysed by CDP-diacylglycerol---glycerol-3-phosphate 3-phosphatidyltransferase: pgsA (SAPIG1285).
* Phosphatidylglycerophosphate <=> Phosphatidylglycerol. Phosphatidylglycerophosphate + H2O <=> Phosphatidylglycerol + Orthophosphate (R02029, EC 3.1.3.27). Catalysed by phosphatidylglycerophosphatase: yqeG (SAPIG1663).
* Cardiolipin <=> Phosphatidylglycerol. 2 Phosphatidylglycerol <=> Cardiolipin + Glycerol (R07390, EC 2.7.8.-). Catalysed by cardiolipin synthase A/B: SAPIG1324, SAPIG2129.
* D-Glucose 6-phosphate <=> D-Glucose. ATP + D-Glucose <=> ADP + D-Glucose 6-phosphate (R00299, EC 2.7.1.2). Catalysed by glucokinase: SAPIG1612.
* D-Glucose 6-phosphate <=> D-Fructose 6-phosphate (R00771, EC 5.3.1.9). Catalysed by glucose-6-phosphate isomerase: pgi.
* D-Ornithine <=> 5-Amino-2-oxopentanoic acid. D-Ornithine + 2-Oxo acid <=> 5-Amino-2-oxopentanoic acid + D-Amino acid (R02459, EC 2.6.1.21). Catalysed by D-alanine transaminase: dat.
* Glutathione <=> Cys-Gly. Glutathione + H2O <=> Cys-Gly + L-Glutamate (R00494, EC 3.4.19.13). Catalysed by gamma-glutamyltranspeptidase / glutathione hydrolase: ggt (SAPIG0219).
* Cys-Gly <=> Glycine + L-Cysteine. Cys-Gly + H2O <=> L-Cysteine + Glycine (R00899, EC 3.4.11.1). Catalysed by leucyl aminopeptidase: SAPIG0925.
* Glutathione <=> (5-L-Glutamyl)-L-amino acid. Glutathione + L-Amino acid <=> Cys-Gly + (5-L-Glutamyl)-L-amino acid (R01262, EC 2.3.2.2). Catalysed by gamma-glutamyltranspeptidase / glutathione hydrolase: ggt.
* R-S-Glutathione <=> R-S-Cysteinylglycine. R-S-Glutathione + H2O <=> R-S-Cysteinylglycine + L-Glutamate (R03916, EC 2.3.2.2). Catalysed by gamma-glutamyltranspeptidase / glutathione hydrolase: ggt.
* R-S-Cysteinylglycine <=> S-Substituted L-cysteine. R-S-Cysteinylglycine + H2O <=> S-Substituted L-cysteine + Glycine (R04951, EC 3.4.11.1). Catalysed by leucyl aminopeptidase: SAPIG0925.
* Glutathione disulfide <=> Glutathione. Hydrogen peroxide + 2 Glutathione <=> Glutathione disulfide + 2 H2O (R00274, EC 1.11.1.9). Catalysed by glutathione peroxidase: SAPIG1307, SAPIG2669.
* Nitroalkane <=> Nitrite. Ethylnitronate + Oxygen + Reduced FMN <=> Acetaldehyde + Nitrite + FMN + H2O (R00025, EC 1.13.12.16). Catalysed by nitronate monooxygenase: SAPIG0904.
* L-Asparagine <=> L-Aspartate. L-Asparagine + H2O <=> L-Aspartate + Ammonia (R00485, EC 3.5.1.1). Catalysed by L-asparaginase: SAPIG1477.
* ITP <=> IMP. ITP + H2O <=> IMP + Diphosphate (R00720, EC 3.6.1.66). Catalysed by XTP/dITP diphosphohydrolase: rdgB.
* ITP <=> IDP. ATP + IDP <=> ADP + ITP (R00722, EC 2.7.4.6). Catalysed by nucleoside-diphosphate kinase: SAPIG1467.
* Ethanol <=> Acetaldehyde. Ethanol + NAD+ <=> Acetaldehyde + NADH + H+ (R00754, EC 1.1.1.1). Catalysed by acetaldehyde dehydrogenase / alcohol dehydrogenase: SAPIG0162; alcohol dehydrogenase, propanol-preferring: SAPIG0686.
* D-Sorbitol <=> D-Fructose. D-Sorbitol + NAD+ <=> D-Fructose + NADH + H+ (R00875, EC 1.1.1.14). Catalysed by L-iditol 2-dehydrogenase: SAPIG0260, SAPIG0262.
* D-Ribose <=> D-Ribose 5-phosphate. ATP + D-Ribose <=> ADP + D-Ribose 5-phosphate (R01051, EC 2.7.1.15). Catalysed by ribokinase: rbsK (SAPIG0283).
* ADP-ribose <=> D-Ribose 5-phosphate. ADP-ribose + H2O <=> AMP + D-Ribose 5-phosphate (R01054, EC 3.6.1.13, 3.6.1.-). Catalysed by ADP-ribose diphosphatase: SAPIG1565.
* Butanal <=> Butanoyl-CoA. Butanal + CoA + NAD+ <=> Butanoyl-CoA + NADH + H+ (R01172, EC 1.2.1.10). Catalysed by acetaldehyde dehydrogenase / alcohol dehydrogenase: SAPIG0162.
* 2-Oxosuccinamate <=> Oxaloacetate. 2-Oxosuccinamate + H2O <=> Oxaloacetate + Ammonia (R00348, EC 3.5.1.3). Catalysed by omega-amidase: SAPIG2071.
* Acyl-[acyl-carrier protein] <=> trans-2,3-Dehydroacyl-[acyl-carrier protein]. Acyl-[acyl-carrier protein] + NADP+ <=> trans-2,3-Dehydroacyl-[acyl-carrier protein] + NADPH + H+ (R01404, EC 1.3.1.10). Catalysed by enoyl-[acyl-carrier protein] reductase I: SAPIG1006.
* Deoxycytidine <=> dCMP. ATP + Deoxycytidine <=> ADP + dCMP (R01666, EC 2.7.1.74). Catalysed by deoxyadenosine/deoxycytidine kinase: SAPIG0631.
* (R)-S-Lactoylglutathione <=> (R)-Lactate. (R)-S-Lactoylglutathione + H2O <=> Glutathione + (R)-Lactate (R01736, EC 3.1.2.6). Catalysed by hydroxyacylglutathione hydrolase: SAPIG1610.
* O-Acetyl-L-homoserine <=> L-Homoserine. Acetyl-CoA + L-Homoserine <=> CoA + O-Acetyl-L-homoserine (R01776, EC 2.3.1.31). Catalysed by homoserine O-acetyltransferase/O-succinyltransferase: SAPIG0012.
* O-Acetyl-L-homoserine <=> L-Homocysteine. O-Acetyl-L-homoserine + Thiosulfate + Thioredoxin + H+ <=> L-Homocysteine + Sulfite + Thioredoxin disulfide + Acetate (R02026). Catalysed by cystathionine gamma-synthase: SAPIG0439.
* Imidazole-4-acetaldehyde <=> Imidazole-4-acetate. Imidazole-4-acetaldehyde + NAD+ + H2O <=> Imidazole-4-acetate + NADH + H+ (R04065, EC 1.2.1.3). Catalysed by aldehyde dehydrogenase (NAD+): SAPIG0181, SAPIG2164.
* D-Mannitol 1-phosphate <=> D-Fructose 6-phosphate. D-Mannitol 1-phosphate + NAD+ <=> D-Fructose 6-phosphate + NADH + H+ (R00758, EC 1.1.1.17). Catalysed by mannitol-1-phosphate 5-dehydrogenase: SAPIG2214.
* Nicotinamide-beta-riboside <=> Nicotinamide. Nicotinamide-beta-riboside + Orthophosphate <=> Nicotinamide + alpha-D-Ribose 1-phosphate (R02294, EC 2.4.2.1). Catalysed by purine-nucleoside phosphorylase: deoD.
* Nicotinamide D-ribonucleotide <=> NAD+. ATP + Nicotinamide D-ribonucleotide <=> Diphosphate + NAD+ (R00137, EC 2.7.7.18). Catalysed by nicotinate-nucleotide adenylyltransferase: nadD.
* Deoxycytidine <=> Deoxyuridine. Deoxycytidine + H2O <=> Deoxyuridine + Ammonia (R02485, EC 3.5.4.5). Catalysed by cytidine deaminase: cdd.
* Deoxyuridine <=> dUMP. ATP + Deoxyuridine <=> ADP + dUMP (R02099, EC 2.7.1.21). Catalysed by thymidine kinase: tdk.
* Deoxyuridine <=> Uracil. Deoxyuridine + Orthophosphate <=> Uracil + 2-Deoxy-D-ribose 1-phosphate (R02484, EC 2.4.2.2, 2.4.2.1). Catalysed by pyrimidine-nucleoside phosphorylase: SAPIG2178; purine-nucleoside phosphorylase: deoD.
* Mannitol <=> D-Mannitol 1-phosphate. Protein N(pi)-phospho-L-histidine + Mannitol <=> Protein histidine + D-Mannitol 1-phosphate (R02704, EC 2.7.1.197). Catalysed by mannitol PTS system EIIA component: SAPIG2213; mannitol PTS system EIICBA or EIICB component: SAPIG2210.
* beta-D-Fructose 6-phosphate <=> alpha-D-Glucose 6-phosphate. alpha-D-Glucose 6-phosphate <=> beta-D-Fructose 6-phosphate (R02740, EC 5.3.1.9). Catalysed by glucose-6-phosphate isomerase: pgi.
* 2-Deoxy-D-ribose 1-phosphate <=> 2-Deoxy-D-ribose 5-phosphate (R02749, EC 5.4.2.7). Catalysed by phosphopentomutase: deoB.
* 2-Deoxy-D-ribose 5-phosphate <=> D-Glyceraldehyde 3-phosphate. 2-Deoxy-D-ribose 5-phosphate <=> D-Glyceraldehyde 3-phosphate + Acetaldehyde (R01066, EC 4.1.2.4). Catalysed by deoxyribose-phosphate aldolase: deoC (SAPIG0152), deoC (SAPIG2179).
* 2-Deoxy-D-ribose 5-phosphate <=> Deoxyribose. 2-Deoxy-D-ribose 5-phosphate + ADP <=> Deoxyribose + ATP (R02750, EC 2.7.1.15). Catalysed by ribokinase: rbsK.
* 3-Oxoacyl-[acyl-carrier protein] <=> (3R)-3-Hydroxyacyl-[acyl-carrier protein]. (3R)-3-Hydroxyacyl-[acyl-carrier protein] + NADP+ <=> 3-Oxoacyl-[acyl-carrier protein] + NADPH + H+ (R02767, EC 1.1.1.100). Catalysed by 3-oxoacyl-[acyl-carrier protein] reductase: fabG, SAPIG1282.
* (3R)-3-Hydroxyacyl-[acyl-carrier protein] <=> trans-2,3-Dehydroacyl-[acyl-carrier protein]. (3R)-3-Hydroxyacyl-[acyl-carrier protein] <=> trans-2,3-Dehydroacyl-[acyl-carrier protein] + H2O (R10208, EC 4.2.1.59). Catalysed by 3-hydroxyacyl-[acyl-carrier-protein] dehydratase: fabZ.
* UDP-N-acetylmuramoyl-L-alanine <=> UDP-N-acetylmuramoyl-L-alanyl-D-glutamate. ATP + UDP-N-acetylmuramoyl-L-alanine + D-Glutamate <=> ADP + Orthophosphate + UDP-N-acetylmuramoyl-L-alanyl-D-glutamate (R02783, EC 6.3.2.9). Catalysed by UDP-N-acetylmuramoylalanine--D-glutamate ligase: murD (SAPIG1180).
* UDP-N-acetylmuramoyl-L-alanyl-D-glutamate <=> UDP-N-acetylmuramoyl-L-alanyl-gamma-D-glutamyl-L-lysine. ATP + UDP-N-acetylmuramoyl-L-alanyl-D-glutamate + L-Lysine <=> ADP + Orthophosphate + UDP-N-acetylmuramoyl-L-alanyl-gamma-D-glutamyl-L-lysine (R02786, EC 6.3.2.7). Catalysed by UDP-N-acetylmuramoyl-L-alanyl-D-glutamate-L-lysine ligase: SAPIG1014.
* UDP-N-acetylmuramoyl-L-alanyl-gamma-D-glutamyl-L-lysine <=> UDPMurNAc(oyl-L-Ala-D-gamma-Glu-L-Lys-D-Ala-D-Ala). ATP + UDP-N-acetylmuramoyl-L-alanyl-gamma-D-glutamyl-L-lysine + D-Alanyl-D-alanine <=> ADP + Orthophosphate + UDPMurNAc(oyl-L-Ala-D-gamma-Glu-L-Lys-D-Ala-D-Ala) (R04573, EC 6.3.2.10). Catalysed by UDP-N-acetylmuramoyl-tripeptide--D-alanyl-D-alanine ligase: SAPIG2123.
* UDPMurNAc(oyl-L-Ala-D-gamma-Glu-L-Lys-D-Ala-D-Ala) <=> MurAc(oyl-L-Ala-D-gamma-Glu-L-Lys-D-Ala-D-Ala)-diphospho-undecaprenol. UDPMurNAc(oyl-L-Ala-D-gamma-Glu-L-Lys-D-Ala-D-Ala) + di-trans,poly-cis-Undecaprenyl phosphate <=> UMP + MurAc(oyl-L-Ala-D-gamma-Glu-L-Lys-D-Ala-D-Ala)-diphospho-undecaprenol (R05629, EC 2.7.8.13). Catalysed by phospho-N-acetylmuramoyl-pentapeptide-transferase: mraY.
* MurAc(oyl-L-Ala-D-gamma-Glu-L-Lys-D-Ala-D-Ala)-diphospho-undecaprenol <=> Undecaprenyl-diphospho-N-acetylmuramoyl-(N-acetylglucosamine)-L-alanyl-gamma-D-glutamyl-L-lysyl-D-alanyl-D-alanine. MurAc(oyl-L-Ala-D-gamma-Glu-L-Lys-D-Ala-D-Ala)-diphospho-undecaprenol + UDP-N-acetyl-alpha-D-glucosamine <=> Undecaprenyl-diphospho-N-acetylmuramoyl-(N-acetylglucosamine)-L-alanyl-gamma-D-glutamyl-L-lysyl-D-alanyl-D-alanine + UDP (R05662, EC 2.4.1.227). Catalysed by UDP-N-acetylglucosamine--N-acetylmuramyl-(pentapeptide) pyrophosphoryl-undecaprenol N-acetylglucosamine transferase: murG.
* Undecaprenyl-diphospho-N-acetylmuramoyl-(N-acetylglucosamine)-L-alanyl-gamma-D-glutamyl-L-lysyl-D-alanyl-D-alanine <=> Undecaprenyl-diphospho-N-acetylmuramoyl-(N-acetylglucosamine)-L-alanyl-D-isoglutaminyl-L-lysyl-D-alanyl-D-alanine. ATP + Undecaprenyl-diphospho-N-acetylmuramoyl-(N-acetylglucosamine)-L-alanyl-gamma-D-glutamyl-L-lysyl-D-alanyl-D-alanine + Ammonia <=> ADP + Orthophosphate + Undecaprenyl-diphospho-N-acetylmuramoyl-(N-acetylglucosamine)-L-alanyl-D-isoglutaminyl-L-lysyl-D-alanyl-D-alanine (R05030, EC 6.3.5.13). Catalysed by lipid II isoglutaminyl synthase (glutamine-hydrolysing): SAPIG1984; lipid II isoglutaminyl synthase (glutamine-hydrolysing): SAPIG1985.
* Undecaprenyl-diphospho-N-acetylmuramoyl-(N-acetylglucosamine)-L-alanyl-D-isoglutaminyl-L-lysyl-D-alanyl-D-alanine <=> Undecaprenyl-diphospho-N-acetylmuramoyl-(N-acetylglucosamine)-L-alanyl-D-isoglutaminyl-L-lysyl-(glycyl)-D-alanyl-D-alanine. Glycyl-tRNA(Gly) + Undecaprenyl-diphospho-N-acetylmuramoyl-(N-acetylglucosamine)-L-alanyl-D-isoglutaminyl-L-lysyl-D-alanyl-D-alanine <=> tRNA(Gly) + Undecaprenyl-diphospho-N-acetylmuramoyl-(N-acetylglucosamine)-L-alanyl-D-isoglutaminyl-L-lysyl-(glycyl)-D-alanyl-D-alanine (R08776, EC 2.3.2.16). Catalysed by peptidoglycan pentaglycine glycine transferase (the first glycine): SAPIG2314.
* Undecaprenyl-diphospho-N-acetylmuramoyl-(N-acetylglucosamine)-L-alanyl-D-isoglutaminyl-L-lysyl-(glycyl)-D-alanyl-D-alanine <=> Undecaprenyl-diphospho-N-acetylmuramoyl-(N-acetylglucosamine)-L-alanyl-D-isoglutaminyl-L-lysyl-(glycyl)3-D-alanyl-D-alanine. 2 Glycyl-tRNA(Gly) + Undecaprenyl-diphospho-N-acetylmuramoyl-(N-acetylglucosamine)-L-alanyl-D-isoglutaminyl-L-lysyl-(glycyl)-D-alanyl-D-alanine <=> 2 tRNA(Gly) + Undecaprenyl-diphospho-N-acetylmuramoyl-(N-acetylglucosamine)-L-alanyl-D-isoglutaminyl-L-lysyl-(glycyl)3-D-alanyl-D-alanine (R08777, EC 2.3.2.17). Catalysed by peptidoglycan pentaglycine glycine transferase (the second and third glycine): SAPIG1375.
* Undecaprenyl-diphospho-N-acetylmuramoyl-(N-acetylglucosamine)-L-alanyl-D-isoglutaminyl-L-lysyl-(glycyl)3-D-alanyl-D-alanine <=> Undecaprenyl-diphospho-N-acetylmuramoyl-(N-acetylglucosamine)-L-alanyl-D-isoglutaminyl-L-lysyl-(glycyl)5-D-alanyl-D-alanine. 2 Glycyl-tRNA(Gly) + Undecaprenyl-diphospho-N-acetylmuramoyl-(N-acetylglucosamine)-L-alanyl-D-isoglutaminyl-L-lysyl-(glycyl)3-D-alanyl-D-alanine <=> 2 tRNA(Gly) + Undecaprenyl-diphospho-N-acetylmuramoyl-(N-acetylglucosamine)-L-alanyl-D-isoglutaminyl-L-lysyl-(glycyl)5-D-alanyl-D-alanine (R08778, EC 2.3.2.18). Catalysed by peptidoglycan pentaglycine glycine transferase (the fourth and fifth glycine): SAPIG1376.
* XTP <=> Xanthosine 5'-phosphate. XTP + H2O <=> Xanthosine 5'-phosphate + Diphosphate (R02720, EC 3.6.1.66). Catalysed by XTP/dITP diphosphohydrolase: rdgB.
* Pantetheine <=> Pantetheine 4'-phosphate. ATP + Pantetheine <=> ADP + Pantetheine 4'-phosphate (R02971, EC 2.7.1.33). Catalysed by type II pantothenate kinase: coaA.
* 3-Mercaptolactate <=> Mercaptopyruvate. 3-Mercaptolactate + NAD+ <=> Mercaptopyruvate + NADH + H+ (R03104, EC 1.1.1.27). Catalysed by L-lactate dehydrogenase: SAPIG0252, SAPIG2650.
* UDP-N-acetylmuramoyl-L-alanine <=> UDP-N-acetylmuramate. ATP + UDP-N-acetylmuramate + L-Alanine <=> ADP + Orthophosphate + UDP-N-acetylmuramoyl-L-alanine (R03193, EC 6.3.2.8). Catalysed by UDP-N-acetylmuramate--alanine ligase: murC (SAPIG1793).
* O-Acetyl-L-homoserine <=> L-Cystathionine. O-Acetyl-L-homoserine + L-Cysteine <=> L-Cystathionine + Acetate (R03217, EC 2.5.1.48). Catalysed by cystathionine gamma-synthase: SAPIG0439.
* 4-Trimethylammoniobutanal <=> 4-Trimethylammoniobutanoate. 4-Trimethylammoniobutanal + NAD+ + H2O <=> 4-Trimethylammoniobutanoate + NADH + H+ (R03283, EC 1.2.1.3). Catalysed by aldehyde dehydrogenase (NAD+): SAPIG0181, SAPIG2164.
* 2',3'-Cyclic AMP <=> 3'-AMP. 2',3'-Cyclic AMP + H2O <=> 3'-AMP (R03537, EC 3.1.4.16). Catalysed by 2',3'-cyclic-nucleotide 2'-phosphodiesterase / 3'-nucleotidase: SAPIG0159; 2',3'-cyclic-nucleotide 2'-phosphodiesterase: SAPIG1290.
* 3'-AMP <=> Adenosine. 3'-AMP + H2O <=> Adenosine + Orthophosphate (R01562, EC 3.1.3.6). Catalysed by 2',3'-cyclic-nucleotide 2'-phosphodiesterase / 3'-nucleotidase: SAPIG0159.
* 2',3'-Cyclic UMP <=> 3'-UMP. 2',3'-Cyclic UMP + H2O <=> 3'-UMP (R03538, EC 3.1.4.16). Catalysed by 2',3'-cyclic-nucleotide 2'-phosphodiesterase / 3'-nucleotidase: SAPIG0159; 2',3'-cyclic-nucleotide 2'-phosphodiesterase: SAPIG1290.
* 3'-UMP <=> Uridine. 3'-UMP + H2O <=> Uridine + Orthophosphate (R01877, EC 3.1.3.6). Catalysed by 2',3'-cyclic-nucleotide 2'-phosphodiesterase / 3'-nucleotidase: SAPIG0159.
* Carbamate <=> Carbamoyl phosphate. ATP + Carbamate <=> ADP + Carbamoyl phosphate (R01395, EC 2.7.2.2, 6.3.5.5). Catalysed by carbamate kinase: arcC; carbamoyl-phosphate synthase large subunit: carB; carbamoyl-phosphate synthase small subunit: carA.
* L-Selenocysteine <=> L-Alanine + Hydrogen selenide. L-Selenocysteine + Reduced acceptor <=> Hydrogen selenide + L-Alanine + Acceptor (R03599, EC 4.4.1.16). Catalysed by cysteine desulfurase / selenocysteine lyase: SAPIG0899.
* Glutaminyl-tRNA <=> L-Glutamyl-tRNA(Gln). Glutaminyl-tRNA + L-Glutamate + Orthophosphate + ADP <=> L-Glutamyl-tRNA(Gln) + L-Glutamine + ATP + H2O (R03905, EC 6.3.5.7). Catalysed by aspartyl-tRNA(Asn)/glutamyl-tRNA(Gln) amidotransferase subunit A: SAPIG1994; aspartyl-tRNA(Asn)/glutamyl-tRNA(Gln) amidotransferase subunit B: SAPIG1993; aspartyl-tRNA(Asn)/glutamyl-tRNA(Gln) amidotransferase subunit C: gatC (SAPIG1995).
* L-Glutamyl-tRNA(Gln) <=> L-Glutamate. ATP + L-Glutamate + tRNA(Gln) <=> AMP + Diphosphate + L-Glutamyl-tRNA(Gln) (R03651, EC 6.1.1.24). Catalysed by nondiscriminating glutamyl-tRNA synthetase: gltX.
* 2',3'-Cyclic CMP <=> 3'-CMP. 2',3'-Cyclic CMP + H2O <=> 3'-CMP (R03929, EC 3.1.4.16). Catalysed by 2',3'-cyclic-nucleotide 2'-phosphodiesterase / 3'-nucleotidase: SAPIG0159; 2',3'-cyclic-nucleotide 2'-phosphodiesterase: SAPIG1290.
* 3'-CMP <=> Cytidine. 3'-CMP + H2O <=> Cytidine + Orthophosphate (R02370, EC 3.1.3.6). Catalysed by 2',3'-cyclic-nucleotide 2'-phosphodiesterase / 3'-nucleotidase: SAPIG0159.
* O-1-Alk-1-enyl-2-acyl-sn-glycero-3-phosphoethanolamine <=> 1-Alkenyl-2-acylglycerol. O-1-Alk-1-enyl-2-acyl-sn-glycero-3-phosphoethanolamine + H2O <=> 1-Alkenyl-2-acylglycerol + Ethanolamine phosphate (R07381, EC 3.1.4.3). Catalysed by phospholipase C: sph.
* 5-Hydroxyindoleacetaldehyde <=> 5-Hydroxyindoleacetate. 5-Hydroxyindoleacetaldehyde + NAD+ + H2O <=> 5-Hydroxyindoleacetate + H+ + NADH (R04903, EC 1.2.1.3). Catalysed by aldehyde dehydrogenase (NAD+): SAPIG0181, SAPIG2164.
* L-Selenocysteine <=> L-Selenocystathionine. O-Phosphorylhomoserine + L-Selenocysteine <=> L-Selenocystathionine + Orthophosphate (R04944, EC 2.5.1.48). Catalysed by cystathionine gamma-synthase: SAPIG0439.
* L-Selenocystathionine <=> Selenohomocysteine. L-Selenocystathionine + H2O <=> Selenohomocysteine + Ammonia + Pyruvate (R04941, EC 4.4.1.13). Catalysed by cysteine-S-conjugate beta-lyase: SAPIG0438.
* Selenohomocysteine <=> L-Selenomethionine. Selenohomocysteine + 5-Methyltetrahydropteroyltri-L-glutamate <=> L-Selenomethionine + Tetrahydropteroyltri-L-glutamate (R09365, EC 2.1.1.13, 2.1.1.14). Catalysed by 5-methyltetrahydropteroyltriglutamate--homocysteine methyltransferase: metE; methionine synthase / methylenetetrahydrofolate reductase (NADH): SAPIG0437.
* L-Selenomethionine <=> Selenomethionyl-tRNA(Met). ATP + L-Selenomethionine + tRNA(Met) <=> AMP + Diphosphate + Selenomethionyl-tRNA(Met) (R04773, EC 6.1.1.10). Catalysed by methionyl-tRNA synthetase: metG (SAPIG0556).
* L-Selenocysteine <=> L-Selenocystathionine. O-Succinyl-L-homoserine + L-Selenocysteine <=> L-Selenocystathionine + Succinate (R04946, EC 2.5.1.48). Catalysed by cystathionine gamma-synthase: SAPIG0439.
* 2',3'-Cyclic GMP <=> Guanosine 3'-phosphate. 2',3'-Cyclic GMP + H2O <=> Guanosine 3'-phosphate (R05135, EC 3.1.4.16). Catalysed by 2',3'-cyclic-nucleotide 2'-phosphodiesterase / 3'-nucleotidase: SAPIG0159; 2',3'-cyclic-nucleotide 2'-phosphodiesterase: SAPIG1290.
* Guanosine 3'-phosphate <=> Guanosine. Guanosine 3'-phosphate + H2O <=> Guanosine + Orthophosphate (R02148, EC 3.1.3.6). Catalysed by 2',3'-cyclic-nucleotide 2'-phosphodiesterase / 3'-nucleotidase: SAPIG0159.
* trans-3-Chloroacrylic acid <=> trans-3-Chloroallyl aldehyde. trans-3-Chloroallyl aldehyde + H2O <=> trans-3-Chloroacrylic acid + 2 H+ (R05237, EC 1.2.1.3). Catalysed by aldehyde dehydrogenase (NAD+): SAPIG0181, SAPIG2164.
* trans-3-Chloroallyl aldehyde <=> trans-3-Chloro-2-propene-1-ol. trans-3-Chloro-2-propene-1-ol + NAD+ <=> trans-3-Chloroallyl aldehyde + NADH + H+ (R05233, EC 1.1.1.1). Catalysed by acetaldehyde dehydrogenase / alcohol dehydrogenase: SAPIG0162; alcohol dehydrogenase, propanol-preferring: SAPIG0686.
* cis-3-Chloroacrylic acid <=> cis-3-Chloroallyl aldehyde. cis-3-Chloroallyl aldehyde + H2O <=> cis-3-Chloroacrylic acid + 2 H+ (R05238, EC 1.2.1.3). Catalysed by aldehyde dehydrogenase (NAD+): SAPIG0181, SAPIG2164.
* cis-3-Chloroallyl aldehyde <=> cis-3-Chloro-2-propene-1-ol. cis-3-Chloro-2-propene-1-ol + NAD+ <=> cis-3-Chloroallyl aldehyde + NADH + H+ (R05234, EC 1.1.1.1). Catalysed by acetaldehyde dehydrogenase / alcohol dehydrogenase: SAPIG0162; alcohol dehydrogenase, propanol-preferring: SAPIG0686.
* Chloroacetic acid <=> Chloroacetaldehyde. Chloroacetaldehyde + NAD+ + H2O <=> Chloroacetic acid + NADH + H+ (R05286, EC 1.2.1.3). Catalysed by aldehyde dehydrogenase (NAD+): SAPIG0181, SAPIG2164.
* 4-Chlorocatechol <=> 5-Chloro-2-hydroxymuconic semialdehyde. 4-Chlorocatechol + Oxygen <=> 5-Chloro-2-hydroxymuconic semialdehyde (R05406, EC 1.13.11.2). Catalysed by catechol 2,3-dioxygenase: SAPIG1192, SAPIG2574.
* L-Allothreonine <=> Glycine. L-Allothreonine <=> Glycine + Acetaldehyde (R06171, EC 4.1.2.48). Catalysed by threonine aldolase: SAPIG1322.
* (R)-Lipoate <=> Lipoyl-AMP. ATP + (R)-Lipoate <=> Diphosphate + Lipoyl-AMP (R07770, EC 6.3.1.20). Catalysed by lipoate---protein ligase: SAPIG0408, SAPIG1025.
* (S)-2-Aminobutanoate <=> 2-Oxobutanoate. (S)-2-Aminobutanoate + 2-Oxoglutarate <=> 2-Oxobutanoate + L-Glutamate (R10991, EC 2.6.1.42). Catalysed by branched-chain amino acid aminotransferase: ilvE.
* (R)-Lipoate <=> Enzyme N6-(lipoyl)lysine. ATP + (R)-Lipoate + [Lipoyl-carrier protein]-L-lysine <=> Protein N6-(lipoyl)lysine + AMP + Diphosphate (R11143, EC 6.3.1.20). Catalysed by lipoate---protein ligase: SAPIG0408, SAPIG1025.
* Acyl-[acyl-carrier protein] <=> Acyl phosphate. Acyl-[acyl-carrier protein] + Orthophosphate <=> Acyl phosphate + Acyl-carrier protein (R12240, EC 2.3.1.274). Catalysed by phosphate acyltransferase: plsX (SAPIG1228).
* (R)-Lipoate <=> Lipoylprotein. ATP + (R)-Lipoate + Glycine cleavage system H <=> Lipoylprotein + AMP + Diphosphate (R12433, EC 6.3.1.20). Catalysed by lipoate---protein ligase: SAPIG0408, SAPIG1025.
* Dihydrolipoate <=> Dihydrolipoyl-AMP. ATP + Dihydrolipoate <=> Dihydrolipoyl-AMP + Diphosphate (R12434). Catalysed by lipoate---protein ligase: SAPIG0408, SAPIG1025.
* Acyl-[acyl-carrier protein] + Malonyl-[acyl-carrier protein] <=> 3-Oxoacyl-[acyl-carrier protein] + CO2 + Acyl-carrier protein (R02768, EC 2.3.1.179). Catalysed by 3-oxoacyl-[acyl-carrier-protein] synthase II: fabF.

[Other genes on the map]
* atpB (SAPIG2151): ATP synthase F0, A subunit [K02108]
* atpF (SAPIG2149): ATP synthase F0, B subunit [K02109]
* atpE (SAPIG2150): ATP synthase F0, C subunit [K02110]
* atpA (SAPIG2147): ATP synthase F1, alpha subunit [K02111; EC 7.1.2.2, 7.2.2.1]
* atpD (SAPIG2145): ATP synthase F1, beta subunit [K02112; EC 7.1.2.2, 7.2.2.1]
* atpH (SAPIG2148): ATP synthase F1, delta subunit [K02113]
* atpC (SAPIG2144): ATP synthase F1, epsilon subunit [K02114]
* atpG (SAPIG2146): ATP synthase F1, gamma subunit [K02115]
* SAPIG0042: penicillin-binding protein 3 (pbp 3) (pspb20) [K02545; EC 3.4.16.4]
* SAPIG0644: glucosamine-6-phosphate deaminase 1 (glucosamine-6-phosphate isomerase 1) (gnpda 1) (glcn6p deaminase 1) [K02564; EC 3.5.99.6]
* SAPIG0924: YumB [K03885; EC 1.6.5.9]
* SAPIG1967: monofunctional glycosyltransferase (MGT) (PeptidoglycanTGase) [K04478; EC 2.4.99.28]
* SAPIG1450: penicillin-binding protein 1A/1B (PBP1) [K05366; EC 2.4.99.28, 3.4.16.4]
* SAPIG0721: penicillin binding protein 4 [K07258; EC 3.4.16.4]
* SAPIG2611: transaminase MtnE [K08969; EC 2.6.1.117]
* SAPIG1782: penicillin-binding protein 1A [K12551; EC 2.4.99.28]
* SAPIG1178: penicillin-binding protein 2B (PBP-2B) [K12552; EC 3.4.-.-]
* SAPIG1617: penicillin-binding Protein dimerisation domain family [K12553; EC 3.4.-.-]
* SAPIG0784: thiosulfate dehydrogenase (quinone) large subunit [K16937; EC 1.8.5.2]
* SAPIG0951: fumarylacetoacetate [K29029; EC 5.3.2.2]

[Modules complete in this genome]
* Valine/isoleucine biosynthesis, pyruvate => valine / 2-oxobutanoate => isoleucine (M00019)
* Cysteine biosynthesis, serine => cysteine (M00021)
* Shikimate pathway, phosphoenolpyruvate + erythrose-4P => chorismate (M00022)
* Tryptophan biosynthesis, chorismate => tryptophan (M00023)
* Riboflavin biosynthesis, plants and bacteria, GTP => riboflavin/FMN/FAD (M00125)
* Tetrahydrofolate biosynthesis, GTP => THF (M00126)
* C10-C20 isoprenoid biosynthesis, bacteria (M00364)
* De novo purine biosynthesis, PRPP + glutamine => IMP (M00048)
* Adenine ribonucleotide biosynthesis, IMP => ADP,ATP (M00049)
* Guanine ribonucleotide biosynthesis, IMP => GDP,GTP (M00050)
* Pyrimidine ribonucleotide biosynthesis, UMP => UDP/UTP,CDP/CTP (M00052)
* Deoxyribonucleotide biosynthesis, ADP/GDP/CDP/UDP => dATP/dGTP/dCTP/dUTP (M00053)
* beta-Oxidation, acyl-CoA synthesis (M00086)
* C1-unit interconversion, prokaryotes (M00140)
* Formaldehyde assimilation, ribulose monophosphate pathway (M00345)
* Histidine degradation, histidine => N-formiminoglutamate => glutamate (M00045)
* Citrate cycle, first carbon oxidation, oxaloacetate => 2-oxoglutarate (M00010)
* Citrate cycle, second carbon oxidation, 2-oxoglutarate => oxaloacetate (M00011)
* Glycolysis, core module involving three-carbon compounds (M00002)
* Gluconeogenesis, oxaloacetate => fructose-6P (M00003)
* Pentose phosphate pathway (Pentose phosphate cycle) (M00004)
* PRPP biosynthesis, ribose-5P => PRPP (M00005)
* Pentose phosphate pathway, oxidative phase, glucose-6P => ribulose-5P (M00006)
* Glycolysis (Embden-Meyerhof pathway), glucose => pyruvate (M00001)
* Menaquinone biosynthesis, chorismate (+ polyprenyl-PP) => menaquinol (M00116)
* Pantothenate biosynthesis, valine/L-aspartate => pantothenate (M00119)
* Pentose phosphate pathway, non-oxidative phase, fructose-6P => ribose-5P (M00007)
* Citrate cycle (TCA cycle, Krebs cycle) (M00009)
* Methionine biosynthesis, aspartate => homoserine => methionine (M00017)
* Threonine biosynthesis, aspartate => homoserine => threonine (M00018)
* Coenzyme A biosynthesis, pantothenate => CoA (M00120)
* Biotin biosynthesis, pimeloyl-ACP/CoA => biotin (M00123)
* UDP-Glc biosynthesis, Glc => UDP-Glc (M00549)
* Betaine biosynthesis, choline => betaine (M00555)
* Glycine cleavage system (M00621)
* Cytochrome aa3-600 menaquinol oxidase (M00416)
* Isoleucine biosynthesis, threonine => 2-oxobutanoate => isoleucine (M00570)
* F-type ATPase, prokaryotes and chloroplasts (M00157)
* Biotin biosynthesis, BioW pathway, pimelate => pimeloyl-CoA => biotin (M00577)
* Phosphate acetyltransferase-acetate kinase pathway, acetyl-CoA => acetate (M00579)
* Pentose phosphate pathway, archaea, fructose-6P => ribose-5P (M00580)
* Leucine biosynthesis, 2-oxoisovalerate => 2-oxoisocaproate (M00432)
* Fatty acid biosynthesis, initiation (M00082)
* Fatty acid biosynthesis, elongation (M00083)
* Pyruvate oxidation, pyruvate => acetyl-CoA (M00307)
* Arginine biosynthesis, ornithine => arginine (M00844)
* Staphyloferrin B biosynthesis, L-serine => staphyloferrin B (M00875)
* Staphyloferrin A biosynthesis, L-ornithine => staphyloferrin A (M00876)
* Lipoic acid biosynthesis, animals and bacteria, octanoyl-ACP => dihydrolipoyl-H => dihydrolipoyl-E2 (M00883)
* Molybdenum cofactor biosynthesis, GTP => molybdenum cofactor (M00880)
* UDP-L-FucNAc biosynthesis, UDP-GlcNAc => UDP-L-FucNAc (M00923)
* Staphylopine biosynthesis, L-histidine => staphylopine (M00949)
* Proline degradation, proline => glutamate (M00970)
* Proline metabolism (M00972)
* Heme biosynthesis, bacteria, glutamyl-tRNA => coproporphyrin III => heme (M00926)
* UDP-GlcNAc biosynthesis, prokaryotes, Fru-6P => UDP-GlcNAc (M00909)
* Pyridoxal phosphate biosynthesis, R5P + glyceraldehyde-3P + glutamine => pyridoxal-P (M00916)
* Thiamine salvage pathway, HMP/HET => TMP (M00899)
* UDP-MurNAc biosynthesis, Fru-6P => UDP-MurNAc (M00995)
* PreQ1 biosynthesis, GTP => 7-Aminomethyl-7-deazaguanine (M00988)
* UDP-ManNAcA biosynthesis, UDP-GlcNAc => UDP-ManNAcA (M01014)
* Staphyloxanthin biosynthesis, bacteria, farnesyl-PP => staphyloxanthin (M01038)

[Related pathways]
* Glycolysis / Gluconeogenesis; Citrate cycle (TCA cycle); Pentose phosphate pathway; Pentose and glucuronate interconversions; Fructose and mannose metabolism; Galactose metabolism; Ascorbate and aldarate metabolism; Fatty acid biosynthesis; Fatty acid degradation; Ubiquinone and other terpenoid-quinone biosynthesis; Oxidative phosphorylation; Arginine biosynthesis; Purine metabolism; Pyrimidine metabolism; Alanine, aspartate and glutamate metabolism; Glycine, serine and threonine metabolism; Monobactam biosynthesis; Cysteine and methionine metabolism; Valine, leucine and isoleucine degradation; Valine, leucine and isoleucine biosynthesis; Lysine biosynthesis; Lysine degradation; Arginine and proline metabolism; Histidine metabolism; Tyrosine metabolism; Phenylalanine metabolism; Benzoate degradation; Tryptophan metabolism; Phenylalanine, tyrosine and tryptophan biosynthesis; Novobiocin biosynthesis; beta-Alanine metabolism; Taurine and hypotaurine metabolism; Selenocompound metabolism; Cyanoamino acid metabolism; D-Amino acid metabolism; Glutathione metabolism; Starch and sucrose metabolism; Amino sugar and nucleotide sugar metabolism; Streptomycin biosynthesis; O-Antigen nucleotide sugar biosynthesis; O-Antigen repeat unit biosynthesis; Exopolysaccharide biosynthesis; Peptidoglycan biosynthesis; Teichoic acid biosynthesis; Glycerolipid metabolism; Inositol phosphate metabolism; Glycerophospholipid metabolism; alpha-Linolenic acid metabolism; Pyruvate metabolism; Xylene degradation; Chloroalkane and chloroalkene degradation; Naphthalene degradation; Glyoxylate and dicarboxylate metabolism; Propanoate metabolism; Styrene degradation; Butanoate metabolism; C5-Branched dibasic acid metabolism; One carbon pool by folate; Methane metabolism; Carbon fixation by Calvin cycle; Other carbon fixation pathways; Thiamine metabolism; Riboflavin metabolism; Vitamin B6 metabolism; Nicotinate and nicotinamide metabolism; Pantothenate and CoA biosynthesis; Biotin metabolism; Lipoic acid metabolism; Folate biosynthesis; Porphyrin metabolism; Terpenoid backbone biosynthesis; Carotenoid biosynthesis; Pinene, camphor and geraniol degradation; Nitrogen metabolism; Sulfur metabolism; Biosynthesis of various other secondary metabolites; Biosynthesis of various antibiotics; Biosynthesis of various plant secondary metabolites
